# Cardiolipin Biosynthesis CL(10:0/16:0/18:2(9Z,11Z)/a-21:0) (SMP0178195)

Organism: Homo sapiens
Category: Metabolite Pathway / Metabolic

## Description
Cardiolipin (CL) is an important component of the inner mitochondrial membrane where it constitutes about 20% of the total lipid composition. It is essential for the optimal function of numerous enzymes that are involved in mitochondrial energy metabolism (Wikipedia). Cardiolipin biosynthesis occurs mainly in the mitochondria, but there also exists an alternative synthesis route for CDP-diacylglycerol that takes place in the endoplasmic reticulum. This second route may supplement this pathway. All membrane-localized enzymes are coloured dark green in the image. First, dihydroxyacetone phosphate (or glycerone phosphate) from glycolysis is used by the cytosolic enzyme glycerol-3-phosphate dehydrogenase [NAD(+)] to synthesize sn-glycerol 3-phosphate. Second, the mitochondrial outer membrane enzyme glycerol-3-phosphate acyltransferase esterifies an acyl-group to the sn-1 position of sn-glycerol 3-phosphate to form 1-acyl-sn-glycerol 3-phosphate (lysophosphatidic acid or LPA). Third, the enzyme 1-acyl-sn-glycerol-3-phosphate acyltransferase converts LPA into phosphatidic acid (PA or 1,2-diacyl-sn-glycerol 3-phosphate) by esterifying an acyl-group to the sn-2 position of the glycerol backbone. PA is then transferred to the inner mitochondrial membrane to continue cardiolipin synthesis. Fourth, magnesium-dependent phosphatidate cytidylyltransferase catalyzes the conversion of PA into CDP-diacylglycerol. Fifth, CDP-diacylglycerol--glycerol-3-phosphate 3-phosphatidyltransferase synthesizes phosphatidylglycerophosphate (PGP). Sixth, phosphatidylglycerophosphatase and protein-tyrosine phosphatase dephosphorylates PGP to form phosphatidylglycerol (PG). Last, cardiolipin synthase catalyzes the synthesis of cardiolipin by transferring a phosphatidyl group from a second CDP-diacylglycerol to PG. It requires a divalent metal cation cofactor.

## References
PMID 16678169, PMID 21173190, PMID 22409430, PMID 18238778, PMID 16460752, PMID 24549054, PMID 7772607, PMID 14702039, PMID 17974005